AGORA2 Streptococcus agalactiae FSL S3 170: Citric acid cycle
Organism: Streptococcus agalactiae FSL S3 170
3 reactions and 2 genes.

1. fumarate reductase, EC 1.3.99.1
   2-Demethylmenaquinol 8 + Fumarate → 2-Demethylmenaquinone 8 + Succinate  (cytosol)
   MetaNetX MNXR69006

2. fumarate reductase, EC 1.3.99.1
   Fumarate + Ubiquinol-8 → Ubiquinone-8 + Succinate  (cytosol)

3. ITP oxaloacetate carboxy lyase adding ITP phosphoenolpyruvate forming, irreversible
   ITP(3-) + Oxaloacetate → Carbon dioxide + IDP(3-) + Phosphoenolpyruvate  (cytosol)
   Genes: SAG0034_RS13830 or WP_000595815.1

Genes: SAG0034_RS13830, WP_000595815.1